pABA (vit B10) metabolism in an organism or community that the file does not name
Subsystem of ipbe_liver_stanway2019 (maureencarey/paradigm), a genome-scale metabolic model of an organism or community that the file does not name. It holds 3 reactions and 2 genes.

reaction | equation | compartment | EC | gene rule | PMID
4-amino-4-deoxychorismate pyruvate-lyase | 4-Amino-4-deoxychorismate <-> Pyruvate + H+ + 4-Aminobenzoate | cytosol | 4.1.3.38 | PBANKA_1322100 | -
2-amino-4-hydroxy-6-hydroxymethyl-7,8-dihydropteridine:4-aminobenzoate 2-amino-4-hydroxydihydropteridine-6-methenyltransferase | 4-Aminobenzoate + 2-Amino-4-hydroxy-6-hydroxymethyl-7,8-dihydropteridine <-> H2O + Dihydropteroate | cytosol | 2.5.1.15 | PBANKA_1426700 | -
2-amino-4-hydroxy-6-hydroxymethyl-7,8-dihydropteridine-diphosphate:4-aminobenzoate 2-amino-4-hydroxydihydropteridine-6-methenyltransferase | 4-Aminobenzoate + 2-Amino-7,8-dihydro-4-hydroxy-6-(diphosphooxymethyl)pteridine <-> Diphosphate + Dihydropteroate | cytosol | 2.5.1.15 | PBANKA_1426700 | -

Genes: PBANKA_1426700, PBANKA_1322100